One subsystem of . (ModelSEED/MicrobiomeNotebooks), a genome-scale metabolic model of an organism or community that the file does not name: 9 reactions and 3 genes.
The model file names no subsystems; reactions are grouped by the subsystem or pathway that their identifiers have in BiGG, VMH, KEGG or MetaCyc, so a group may be only a fragment of its pathway.

1. ATP:cob(I)yrinic acid-a,c-diamide Cobeta-adenosyltransferase, EC 2.5.1.17
   ATP + H+ + Cob(I)yrinate diamide => Triphosphate + Adenosyl cobyrinate diamide  (cytosol)
   Genes: DDCNLE_09970

2. ATP:cob(I)alamin Co-beta-adenosyltransferase, EC 2.5.1.17
   ATP + Cbl <=> Calomide + Triphosphate  (cytosol)
   Genes: DDCNLE_09970

3. (S)-4-Amino-5-oxopentanoate 4,5-aminomutase, EC 5.4.3.8
   5-Aminolevulinate <=> L-Glutamate1-semialdehyde  (cytosol)
   Genes: DDCNLE_13895

4. ATP:cobinamide Cobeta-adenosyltransferase, EC 2.5.1.17
   ATP + H+ + Cobinamide => Triphosphate + Adenosyl cobinamide  (cytosol)
   Genes: DDCNLE_09970

5. rxn04413, EC 2.7.1.156
   GTP + Adenosyl cobinamide => GDP + H+ + Adenosyl cobinamide phosphate  (cytosol)

6. Adenosyl cobinamide phosphate guanyltransferase, EC 2.7.7.62
   Adenosyl cobinamide phosphate + GTP => Adenosylcobinamide-GDP + PPi + H+  (cytosol)

7. Adenosylcobalamin 5'-phosphate synthase, EC 2.7.8.26
   alpha-Ribazole + Adenosylcobinamide-GDP => H+ + GMP + Calomide  (cytosol)

8. Nicotinate-nucleotide:dimethylbenzimidazole phospho-D-ribosyltransferase, EC 2.4.2.21
   Nicotinate ribonucleotide + Dimethylbenzimidazole => H+ + Niacin + alpha-Ribazole 5'-phosphate  (cytosol)

9. alpha-ribazole 5-phosphate phosphatase, EC 3.1.3.73
   H2O + alpha-Ribazole 5'-phosphate => Phosphate + alpha-Ribazole  (cytosol)
   Genes: DDCNLE_01020

Subsystem: Porphyrin and chlorophyll metabolism